Terpenoid backbone biosynthesis in an organism or community that the file does not name
Subsystem of 1496.3068.PATRIC.KEGGprot.bhi (csbl/cdifficile_diet_interactions), a genome-scale metabolic model of an organism or community that the file does not name. It holds 14 reactions and 14 genes.
The model file names no subsystems; reactions are grouped by the subsystem or pathway that their identifiers have in BiGG, VMH, KEGG or MetaCyc, so a group may be only a fragment of its pathway.
Identifiers like psim:KR76_10670 are KEGG genes, often of other species, which seem to stand in for this genome's matching genes.

reaction | equation | compartment | EC | gene rule | PMID
rxn19646_c: 1-Deoxy-D-xylulose-5-phosphate isomeroreductase | 2-C-methyl-D-erythritol4-phosphate + NADP ⇌ NADPH + H+ + 1-deoxy-D-xylulose5-phosphate | cytosol | 1.1.1.267 | psim:KR76_10670 or cdc:CD196_1994 | -
rxn27525_c: Cdp-Me Kinase | 4--cytidine5-diphospho-2-C-methyl-D-erythritol + ATP ⇌ 2-phospho-4--cytidine5-diphospho-2-C-methyl-D-erythritol + ADP + H+ | cytosol | 2.7.1.148 | cdf:CD630_35660 | -
rxn32619_c: (E)-4-hydroxy-3-methylbut-2-en-1-yl-diphosphate:oxidized ferredoxin | 2-C-methyl-D-erythritol2-4-cyclodiphosphate + 2 H+ + 2 Reducedferredoxin ⇌ 1-Hydroxy-2-methyl-2-butenyl 4-diphosphate + H2O + 2 Oxidizedferredoxin | cytosol | 1.17.7.1 | cdf:CD630_21280 | -
rxn26481_c: (E)-4-hydroxy-3-methylbut-2-en-1-yl diphosphate reductase | NADH + H+ + 1-Hydroxy-2-methyl-2-butenyl 4-diphosphate → H2O + NAD + DMAPP | cytosol | 1.17.1.2 | sth:STH1670 or cdf:CD630_18180 or tfr:BR63_04245 | -
rxn19936_c: Isopentenylpyrophosphate Isomerase | Isopentenyldiphosphate ⇌ DMAPP | cytosol | 5.3.3.2 | mcol:MCOLE_v1c04920 | -
rxn38135_c: (2E,6E)-farnesyl diphosphate synthetase | Isopentenyldiphosphate + DMAPP → PPi + H+ + Geranyldiphosphate | cytosol | 2.5.1.1 | cdf:CD630_12050 | -
rxn38104_c: (2E,6E)-farnesyl diphosphate synthase | Geranyldiphosphate + Isopentenyldiphosphate → Farnesyldiphosphate + PPi + H+ | cytosol | 2.5.1.10 | cdf:CD630_12050 | -
rxn38099_c: Trans,Trans-Farnesyl-Diphosphate:Isopentenyl-Diphosphate Farnesyltranstransferase | Isopentenyldiphosphate + Farnesyldiphosphate → PPi + H+ + Geranylgeranyl diphosphate | cytosol | 2.5.1.29 | cdf:CD630_12050 | -
rxn29019_c: Heppp Synthase | 4 Isopentenyldiphosphate + Farnesyldiphosphate → all-trans-Heptaprenyl diphosphate + 4 PPi + 4 H+ | cytosol | 2.5.1.30 | sth:STH903 or cdf:CD630_32720 | -
rxn19956_c: (E)-4-hydroxy-3-methylbut-2-en-1-yl diphosphate reductase | NADPH + H+ + 1-Hydroxy-2-methyl-2-butenyl 4-diphosphate → H2O + NADP + Isopentenyldiphosphate | cytosol | 1.17.1.2 | sth:STH1670 or cdf:CD630_18180 or tfr:BR63_04245 | -
rxn32376_c: Di-Trans,Poly-Cis-Decaprenyl-Diphosphate:Isopentenyl-Diphosphate | 7 Isopentenyldiphosphate + trans,trans,cis-Geranylgeranyl diphosphate → 7 PPi + 7 H+ + Bactoprenyl diphosphate | cytosol | 2.5.1.31 | cdf:CD630_27620 or cdf:CD630_21360 | -
rxn20839_c: Isopentenyl Phosphate Kinase | Isopentenyl phosphate + ATP + H+ ⇌ ADP + Isopentenyldiphosphate | cytosol | 2.7.4.-, 2.7.4.26 | - | -
rxn28646_c: 2-C-methyl-D-erythritol 2,4-cyclodiphosphate synthase | CMP + 2-C-methyl-D-erythritol2-4-cyclodiphosphate → 2-phospho-4--cytidine5-diphospho-2-C-methyl-D-erythritol | cytosol | 4.6.1.12 | cdf:CD630_00480 | -
rxn01501_c: (R)-Mevalonate:NADP+ oxidoreductase (CoA acylating) | Mevalonic acid + 2 NADP + CoA ⇌ HMG-CoA + 2 NADPH + 2 H+ | cytosol | 1.1.1.34 | - | -